One subsystem of cleanWorkspace (franciscozorrilla/Chalmers-iGEM2018), a genome-scale metabolic model of an organism or community that the file does not name: 15 reactions.

1. galactosyltransferase I (LPS core synthesis)
   glucosyl-inner core oligosaccharide lipid A + UDPglucose => galactosyl-glucosyl-inner core oligosaccharide lipid A + UDP  (system)

2. 3-deoxy -D-manno-octulosonic -acid 8-phosphate synthase, EC 2.5.1.55
   D-Arabinose 5-phosphate + water + Phosphoenolpyruvate => 3-Deoxy-D-manno-octulosonate 8-phosphate + Phosphate  (system)

3. 3-deoxy-manno-octulosonate-8-phosphatase, EC 3.1.3.45
   water + 3-Deoxy-D-manno-octulosonate 8-phosphate => 3-Deoxy-D-manno-2-octulosonate + Phosphate  (system)

4. 3-deoxy-manno-octulosonate cytidylyltransferase, EC 2.7.7.38
   CTP + 3-Deoxy-D-manno-2-octulosonate => CMP-3-deoxy-D-manno-octulosonate + Diphosphate  (system)

5. 3-deoxy-D-manno-octulosonic acid transferase, EC 2.4.99.12
   CMP-3-deoxy-D-manno-octulosonate + 2,3,2'3'-Tetrakis(beta-hydroxymyristoyl)-D-glucosaminyl-1,6-beta-D-glucosamine 1,4'-bisphosphate => CMP + KDO-lipid IV(A)  (system)

6. 3-deoxy-D-manno-octulosonic acid transferase, EC 2.4.99.13
   CMP-3-deoxy-D-manno-octulosonate + KDO-lipid IV(A) => CMP + KDO(2)-lipid IV(A)  (system)

7. glucosyltransferase I (LPS O16 antigen biosynthesis)
   O-acetyl-rhamanosyl-N-acetylglucosamyl-undecaprenyl diphosphate + UDPglucose => glucosyl-O-acetyl-rhamanosyl-N-acetylglucosamyl-undecaprenyl diphosphate + UDP  (system)

8. sedoheptulose 7-phosphate isomerase, EC 5.3.1.28
   Sedoheptulose 7-phosphate => D-Glycero-D-manno-heptose 7-phosphate  (system)

9. UDP-N-acetylglucosamine acyltransferase, EC 2.3.1.129
   (R)-3-Hydroxytetradecanoyl-[acyl-carrier protein] + UDP-N-acetyl-D-glucosamine <=> UDP-3-O-(3-hydroxytetradecanoyl)-N-acetylglucosamine  (system)

10. UDP-3-O-acetylglucosamine deacetylase, EC 3.5.1.108
   water + UDP-3-O-(3-hydroxytetradecanoyl)-N-acetylglucosamine => Acetate + UDP-3-O-(3-hydroxytetradecanoyl)-D-glucosamine  (system)

11. UDP-3-O-(3-hydroxymyristoyl)glucosamine acyltransferase, EC 2.3.1.191
   (R)-3-Hydroxytetradecanoyl-[acyl-carrier protein] + UDP-3-O-(3-hydroxytetradecanoyl)-D-glucosamine => UDP-2,3-bis(3-hydroxytetradecanoyl)glucosamine  (system)

12. Lipid A disaccaride synthase, EC 2.4.1.182
   2,3-Bis(3-hydroxytetradecanoyl)-beta-D-glucosaminyl 1-phosphate + UDP-2,3-bis(3-hydroxytetradecanoyl)glucosamine => Lipid A Disaccharide + UDP  (system)

13. Tetraacyldisaccharide 4'kinase, EC 2.7.1.130
   ATP + Lipid A Disaccharide => ADP + 2,3,2'3'-Tetrakis(beta-hydroxymyristoyl)-D-glucosaminyl-1,6-beta-D-glucosamine 1,4'-bisphosphate  (system)

14. UDP-sugar hydrolase, EC 3.6.1.54
   water + UDP-2,3-bis(3-hydroxytetradecanoyl)glucosamine => 2,3-Bis(3-hydroxytetradecanoyl)-beta-D-glucosaminyl 1-phosphate + UMP  (system)

15. UDP-4''-ketopentose:UDP-4-amino-4-deoxy-L-arabinose aminotransferase, EC 2.6.1.87
   L-Glutamate + UDP-4-keto-pyranose <=> 2-Oxoglutarate + uridine 5''-diphospho-{beta}-4-deoxy-4-amino-L-arabinose  (system)

Subsystem: Lipopolysaccharide Biosynthesis / Recycling